One subsystem of AGORA2 Escherichia coli 96 0497, a genome-scale metabolic model of Escherichia coli 96 0497, version 2.01: 3 reactions and 2 genes.

- 3-Hydroxy-OPC4-CoA + NAD+ <-> 3-Oxo-OPC4-CoA + H+ + NADH in the cytosol. 3-Hydroxy-OPC4-CoA :NAD+ Oxidoreductase, encoded by EC960497_RS03580 or EC960497_RS11180.
- 3-Hydroxy-OPC6-CoA + NAD+ <-> 3-Oxo-OPC6-CoA + H+ + NADH in the cytosol. 3-Hydroxy-OPC6-CoA:NAD+ Oxidoreductase, encoded by EC960497_RS03580 or EC960497_RS11180.
- 3-Hydroxy-OPC8-CoA + NAD+ <-> 3-Oxo-OPC8-CoA + H+ + NADH in the cytosol. 3-Hydroxy-OPC8-CoA:NAD+ Oxidoreductase, encoded by EC960497_RS11180 or EC960497_RS03580.

Subsystem: Fatty acid biosynthesis